# Ether lipid metabolism - Alteromonas australica DE170
KEGG pathway aaus00565
Organism: Alteromonas australica DE170 (Prokaryotes > Bacteria > other Gammaproteobacteria > Alteromonas)
Genes are placed on KEGG's reference pathway by orthology. The organism may not use every step.
Class: Metabolism > Lipid metabolism

## Reactions
- O-1-Alk-1-enyl-2-acyl-sn-glycero-3-phosphoethanolamine => 1-(1-Alkenyl)-sn-glycero-3-phosphoethanolamine. O-1-Alk-1-enyl-2-acyl-sn-glycero-3-phosphoethanolamine + H2O <=> 1-(1-Alkenyl)-sn-glycero-3-phosphoethanolamine + Carboxylate (R07379, EC 3.1.1.4). Catalysed by phospholipase A1/A2: EP12_13520; TAG lipase / steryl ester hydrolase / phospholipase A2 / LPA acyltransferase: EP12_12745.
- O-1-Alk-1-enyl-2-acyl-sn-glycero-3-phosphoethanolamine => 2-Acyl-1-(1-alkenyl)-sn-glycero-3-phosphate. O-1-Alk-1-enyl-2-acyl-sn-glycero-3-phosphoethanolamine + H2O <=> 2-Acyl-1-(1-alkenyl)-sn-glycero-3-phosphate + Ethanolamine (R07385, EC 3.1.4.4). Catalysed by phospholipase D1/2: EP12_16430.
- 1-Radyl-2-acyl-sn-glycero-3-phosphocholine => 1-Organyl-2-lyso-sn-glycero-3-phosphocholine. 1-Radyl-2-acyl-sn-glycero-3-phosphocholine + H2O <=> 1-Organyl-2-lyso-sn-glycero-3-phosphocholine + Carboxylate (R07387, EC 3.1.1.4). Catalysed by phospholipase A1/A2: EP12_13520; TAG lipase / steryl ester hydrolase / phospholipase A2 / LPA acyltransferase: EP12_12745.
